Inositol phosphate metabolism in Enterobacter asburiae (strain LF7a)
Subsystem of Path2Models BMID000000141014, a genome-scale metabolic model of Enterobacter asburiae (strain LF7a). It holds 12 reactions and 9 genes.
The model assigns no subsystems; reactions are grouped by the KEGG pathway of their KEGG reaction, so a group may be only a fragment of its pathway. Arrows are two-way because the pipeline did not curate directions.

1. D-glyceraldehyde-3-phosphate aldose-ketose-isomerase (MNXR5115_i), EC 5.3.1.1
   glycerone phosphate <-> D-glyceraldehyde 3-phosphate  (intracellular)
   Genes: Entas_4348
   KEGG R01015

2. 1D-myo-Inositol 3-phosphate phosphohydrolase (MNXR3546_i), EC 3.1.3.25
   H2O + 1D-myo-inositol 3-phosphate(2-) <-> myo-inositol + phosphate  (intracellular)
   Genes: Entas_1479 or Entas_3259
   KEGG R01187

3. myo-Inositol:NAD+ 2-oxidoreductase (MNXR3109_i), EC 1.1.1.18
   H(+) + NADH(2-) + 2,4,6/3,5-pentahydroxycyclohexanone <-> myo-inositol + NAD(+)  (intracellular)
   Genes: Entas_3221
   KEGG R01183

4. 1D-myo-Inositol 4-phosphate phosphohydrolase (MNXR3547_i), EC 3.1.3.25
   H2O + 1D-myo-inositol 4-phosphate(2-) <-> myo-inositol + phosphate  (intracellular)
   Genes: Entas_1479 or Entas_3259
   KEGG R01186

5. 1D-myo-Inositol 1-phosphate phosphohydrolase (MNXR3542_i), EC 3.1.3.25
   H2O + 1D-myo-inositol 1-phosphate(2-) <-> myo-inositol + phosphate  (intracellular)
   Genes: Entas_1479 or Entas_3259
   KEGG R01185

6. 3-Oxopropanoate:NAD+ oxidoreductase (decarboxylating, CoA-acetylating) (MNXR3607_i), EC 1.2.1.-, 1.2.1.18, 1.2.1.27
   CoA + 3-oxopropanoate + NAD(+) <-> NADH(2-) + CO(2) + acetyl-CoA(4-)  (intracellular)
   Genes: Entas_3223
   KEGG R00705

7. 3-Oxopropanoate:NADP+ oxidoreductase (decarboxylating, CoA-acetylating) (MNXR5704_i), EC 1.2.1.-, 1.2.1.18
   CO(2) + acetyl-CoA(4-) + NADPH <-> CoA + 3-oxopropanoate + NADP(+)  (intracellular)
   Genes: Entas_3223
   KEGG R00706

8. D-chiro-inositol:NAD+ oxidoreductase (MNXR36685_i), EC 1.1.1.18, 1.1.1.n6
   H(+) + NADH(2-) + 2D-2,3,5/4,6-pentahydroxycyclohexanone <-> 1D-chiro-inositol + NAD(+)  (intracellular)
   Genes: Entas_3221
   KEGG R09951

9. 2,4,6/3,5-Pentahydroxycyclohexanone hydro-lyase (MNXR57735_i), EC 4.2.1.44
   H(+) + 3D-3,5/4-trihydroxycyclohexane-1,2-dione + H2O <-> 2,4,6/3,5-pentahydroxycyclohexanone  (intracellular)
   Genes: Entas_3215
   KEGG R02782

10. 3D-(3,5/4)-Trihydroxycyclohexane-1,2-dione acylhydrolase (decyclizing) (MNXR60863_i), EC 3.7.1.-, 3.7.1.n2
   H(+) + 3D-3,5/4-trihydroxycyclohexane-1,2-dione + H2O <-> H(+) + 5-deoxy-D-glucuronate  (intracellular)
   Genes: Entas_3222
   KEGG R08603

11. 5-Deoxy-glucuranate isomerase (MNXR18179_i), EC 5.3.1.-, 5.3.1.n1
   5-dehydro-2-deoxy-D-gluconate <-> 5-deoxy-D-glucuronate  (intracellular)
   Genes: Entas_3214
   KEGG R08503

12. ATP:5-dehydro-2-deoxy-D-gluconate 6-phosphotransferase (MNXR8291_i), EC 2.7.1.92
   H(+) + 6-phosphonato-5-dehydro-2-deoxy-D-gluconate(3-) + ADP <-> 5-dehydro-2-deoxy-D-gluconate + ATP  (intracellular)
   Genes: Entas_3216
   KEGG R05661